Pathway: Biosynthesis of various plant secondary metabolites - Chryseobacterium sp. 6424
KEGG pathway chrz00999
Organism: Chryseobacterium sp. 6424 (Prokaryotes > Bacteria > Bacteroidota > Chryseobacterium)
Derived from the reference map by orthology, which does not show that the pathway is active here.
Class: Metabolism > Biosynthesis of other secondary metabolites

[Reactions]
* L-Methionine => S-Adenosyl-L-methionine. Orthophosphate + Diphosphate + S-Adenosyl-L-methionine <=> ATP + L-Methionine + H2O (R00177, EC 2.5.1.6). Catalysed by S-adenosylmethionine synthetase: CO230_00805.
* cis-beta-D-Glucosyl-2-hydroxycinnamate => cis-2-Hydroxycinnamate. cis-beta-D-Glucosyl-2-hydroxycinnamate + H2O <=> cis-2-Hydroxycinnamate + D-Glucose (R04998, EC 3.2.1.21). Catalysed by beta-glucosidase: CO230_01280, CO230_04715.
